Citrate cycle (TCA cycle) in Actinomyces graevenitzii
Subsystem of 55565.562 (emmamglass/ProbioticsAndWomensHealth), a genome-scale metabolic model of Actinomyces graevenitzii. It holds 7 reactions and 10 genes.
The model file names no subsystems; reactions are grouped by the subsystem or pathway that their identifiers have in BiGG, VMH, KEGG or MetaCyc, so a group may be only a fragment of its pathway.
The model names genes by KEGG entries, such as ccv:CCV52592_0433. These are probably homologs, not this organism's own genes.

1. Fumarate Hydratase, EC 4.2.1.2
   L-Malate <=> Fumarate + H2O  (cytosol)
   Genes: ccv:CCV52592_0433 or soo:FBF35_06960

2. Complex_II, EC 1.3.5.1
   Succinate + Q <=> QH2 + Fumarate  (cytosol)
   Genes: ane:AN27039_0250 or avc:NCTC10951_02946 or aos:AXE84_01885

3. Succinate Thiokinase, EC 6.2.1.5
   ATP + CoA + Succinate <=> ADP + Phosphate + Succinyl-CoA  (cytosol)
   Genes: ard:AXF14_00930 or ard:AXF14_00935

4. 2-oxoacid dehydrogenase family protein, EC 2.3.1.61
   Succinyl-CoA + Dihydrolipoamide-E <=> S-Succinyldihydrolipoamide-E + CoA  (cytosol)
   Genes: aos:AXE84_10450

5. 2-oxoglutarate dehydrogenase E1 component, putative / oxoglutarate decarboxylase, putative / alpha-ketoglutaric dehydrogenase, putative, EC 1.2.4.2
   Enzyme N6-(lipoyl)lysine + 3-Carboxy-1-hydroxypropyl-ThPP <=> S-Succinyldihydrolipoamide-E + TPP  (cytosol)
   Genes: avc:NCTC10951_01404

6. 2-Oxoglutarate Dehydrogenase E1 Component, Putative / Oxoglutarate Decarboxylase, Putative / Alpha-Ketoglutaric Dehydrogenase, Putative, EC 1.2.4.2
   2-Oxoglutarate + TPP + H+ => 3-Carboxy-1-hydroxypropyl-ThPP + CO2  (cytosol)
   Genes: avc:NCTC10951_01404

7. Malate Dehydrogenase (Nad), EC 1.1.1.299, 1.1.1.37
   NAD + L-Malate <=> NADH + Oxaloacetate + H+  (cytosol)
   Genes: acq:AM609_09175